cardiolipin biosynthesis III in an organism or community that the file does not name
Subsystem of Model Exported from COBRA Toolbox (sybirg/S12_gem), a genome-scale metabolic model of an organism or community that the file does not name. It holds 3 reactions and 3 genes.

reaction | equation | compartment | EC | gene rule | PMID
PHOSPHAGLYPSYN-RXN: CDP-diacylglycerol glycerol-3-phosphate 3-phosphatidyltransferase;phosphatidylglycerophosphate synthase;CDP-diacylglycerol--glycerol-3-phosphate 3-phosphatidyltransferase;phosphatidylglycerolphosphate synthase | CDP-DAG + sn-glycerol 3-phosphate => CMP + 1-(3-sn-phosphatidyl)-sn-glycerol 3-phosphate + H+ | unknownCompartment1 | - | RPPX_RS00625 | -
PGPPHOSPHA-RXN: phosphatidylglycerophosphatase;phosphatidylglycerolphosphate phosphatase | 1-(3-sn-phosphatidyl)-sn-glycerol 3-phosphate + H2O => L-1-PHOSPHATIDYL-GLYCEROL + phosphate | unknownCompartment1 | - | RPPX_RS06600 | -
RXN0-7012: cardiolipin synthase | L-1-PHOSPHATIDYL-ETHANOLAMINE + L-1-PHOSPHATIDYL-GLYCEROL => CARDIOLIPIN + ethanolamine | unknownCompartment1 | - | RPPX_RS10110 | -

Genes: RPPX_RS10110, RPPX_RS00625, RPPX_RS06600